Galactose metabolism in Leishmania major strain Friedlin
Subsystem of Published model iAC560, a genome-scale metabolic model of Leishmania major strain Friedlin. It holds 3 reactions and 3 genes.
The model file names no subsystems; reactions are grouped by the subsystem or pathway that their identifiers have in BiGG, VMH, KEGG or MetaCyc, so a group may be only a fragment of its pathway.

1. galactokinase
   ATP + D Galactose => ADP + alpha D Galactose 1 phosphate + H  (glycosome)
   Genes: LmjF35.2740 [LmjF35_DOT_2740]

2. UTP-glucose-1-phosphate uridylyltransferase
   D Glucose 1 phosphate + H + UTP <=> Diphosphate + UDPglucose  (cytosol)
   Genes: LmjF18.0990 [LmjF18_DOT_0990]

3. UDPglucose 4-epimerase
   UDPglucose <=> UDPgalactose  (glycosome)
   Genes: LmjF33.2300 [LmjF33_DOT_2300]